A KEGG organism pathway
Organism: Faecalibacterium prausnitzii L2-6 (Prokaryotes > Bacteria > Clostridia > Faecalibacterium)
Genes are placed on KEGG's reference pathway by orthology. The organism may not use every step.

[Reactions]
Ammonia => L-Glutamine. ATP + L-Glutamate + Ammonia <=> ADP + Orthophosphate + L-Glutamine (R00253, EC 6.3.1.2). Catalysed by glutamine synthetase: FP2_01720, FP2_01730.
L-Glutamate <=> Ammonia. L-Glutamate + NADP+ + H2O <=> 2-Oxoglutarate + Ammonia + NADPH + H+ (R00248, EC 1.4.1.13, 1.4.1.4). Catalysed by glutamate dehydrogenase (NADP+): FP2_19300; glutamate synthase (NADPH) large chain: FP2_19280; glutamate synthase (NADPH) small chain: FP2_14600, FP2_19270, FP2_21000.
L-Glutamine => L-Glutamate. 2 L-Glutamate + NADP+ <=> L-Glutamine + 2-Oxoglutarate + NADPH + H+ (R00114, EC 1.4.1.13). Catalysed by glutamate synthase (NADPH) large chain: FP2_19280; glutamate synthase (NADPH) small chain: FP2_14600, FP2_19270, FP2_21000.
CO2 => HCO3-. HCO3- + H+ <=> CO2 + H2O (R10092, EC 4.2.1.1). Catalysed by carbonic anhydrase: FP2_25430.
Hydroxylamine => Ammonia. Ammonia + NAD+ + H2O <=> Hydroxylamine + NADH + H+ (R00143, EC 1.7.99.1). Catalysed by hydroxylamine reductase: FP2_19290.
2-Nitropropane => Nitrite. Ethylnitronate + Oxygen + Reduced FMN <=> Acetaldehyde + Nitrite + FMN + H2O (R00025, EC 1.13.12.16). Catalysed by nitronate monooxygenase: FP2_20840.

Name of this pathway: Nitrogen metabolism - Faecalibacterium prausnitzii L2-6
KEGG pathway fpr00910
Class: Metabolism > Energy metabolism
